One subsystem of AGORA2 Roseburia hominis A2 183, a genome-scale metabolic model of Roseburia hominis A2 183, version 2.01: 7 reactions and 8 genes.

1. N-acetylglutamate synthase, EC 2.3.1.1
   Acetyl-CoA + L-glutamate -> N-acetyl-L-glutamate(2-) + CoA + H+  (cytosol)
   Genes: 585394.18.1124_2.peg or 585394.18.1125_19_1.peg or 585394.18.1125_19_1.peg
   MetaNetX MNXR30582

2. Acetylornithine deacetylase, reversible, EC 3.5.1.14, 3.5.1.16
   N(2)-acetyl-L-ornithine + H2O <-> Acetate + Ornithine  (cytosol)
   Genes: 585394.18.1127_8.peg
   MetaNetX MNXR30607

3. ornithine carbamoyltransferase, EC 2.1.3.3
   Carbamoyl phosphate + Ornithine <-> L-citrulline + H+ + phosphate  (cytosol)
   Genes: 585394.18.3149_21.peg or 585394.18.853_21.peg
   MetaNetX MNXR51003

4. Ornithine Decarboxylase, EC 4.1.1.17
   H+ + Ornithine -> CO2 + Putrescine  (cytosol)
   Genes: g.26995.CDS.3234
   Rhea 22967; KEGG R00670; MetaNetX MNXR102209

5. Spermidine Synthase, EC 2.5.1.16
   S-Adenosylmethioninamine + Putrescine -> 5-Methylthioadenosine + H+ + Spermidine  (cytosol)
   Genes: g.26995.CDS.1832
   KEGG R01920; MetaNetX MNXR95860

6. N-acetyl-g-glutamyl-phosphate reductase, EC 1.2.1.38
   2-acetamido-5-oxopentanoate + NADP+ + phosphate <-> N-acetyl-L-gamma-glutamyl phosphate(3-) + H+ + NADPH  (cytosol)
   Genes: 585394.18.1126_5.peg
   MetaNetX MNXR571

7. L-Glutamate 5-Semialdehyde Dehydratase (Spontaneous)
   L-Glutamate 5-semialdehyde -> 1-Pyrroline-5-carboxylate + H2O + H+  (cytosol)
   Rhea 28237; KEGG R03314; MetaNetX MNXR99897

Genes: 585394.18.1124_2.peg, 585394.18.1125_19_1.peg, 585394.18.1127_8.peg, 585394.18.1126_5.peg, 585394.18.3149_21.peg, 585394.18.853_21.peg, g.26995.CDS.3234, g.26995.CDS.1832

Subsystem: Urea cycle